# Microbial metabolism in diverse environments - Kibdelosporangium phytohabitans (part 1 of 3)
KEGG pathway kphy01120
Organism: Kibdelosporangium phytohabitans (Prokaryotes > Bacteria > Actinomycetota > Kibdelosporangium)
The steps and any description are KEGG's general ones. This genome's genes are matched to them by orthology.
Class: Pathway map

## Pentose phosphate pathway (Pentose phosphate cycle) (module M00004, complete in this genome)
Step 1: beta-D-Glucose 6-phosphate <=> D-Glucono-1,5-lactone 6-phosphate. beta-D-Glucose 6-phosphate + NADP+ <=> D-Glucono-1,5-lactone 6-phosphate + NADPH + H+ (R02736, EC 1.1.1.363, 1.1.1.49). Catalysed by glucose-6-phosphate 1-dehydrogenase: AOZ06_36315. Alternatively: beta-D-Glucose 6-phosphate + NAD+ <=> D-Glucono-1,5-lactone 6-phosphate + NADH + H+ (R10907, EC 1.1.1.363). Catalysed by glucose-6-phosphate 1-dehydrogenase: AOZ06_36315.
Step 2: D-Glucono-1,5-lactone 6-phosphate <=> 6-Phospho-D-gluconate. D-Glucono-1,5-lactone 6-phosphate + H2O <=> 6-Phospho-D-gluconate (R02035, EC 3.1.1.31). Catalysed by 6-phosphogluconolactonase: AOZ06_36375; 6-phosphogluconolactonase: AOZ06_40585.
Step 3: 6-Phospho-D-gluconate <=> D-Ribulose 5-phosphate. 6-Phospho-D-gluconate + NADP+ <=> D-Ribulose 5-phosphate + CO2 + NADPH + H+ (R01528, EC 1.1.1.44). Catalysed by 6-phosphogluconate dehydrogenase: AOZ06_00010, AOZ06_43215. Alternatively: 6-Phospho-D-gluconate + NAD+ <=> D-Ribulose 5-phosphate + CO2 + NADH + H+ (R10221, EC 1.1.1.343). Catalysed by 6-phosphogluconate dehydrogenase: AOZ06_00010, AOZ06_43215.
Step 4: D-Ribulose 5-phosphate <=> D-Xylulose 5-phosphate (R01529, EC 5.1.3.1). Catalysed by ribulose-phosphate 3-epimerase: AOZ06_36530.
Step 5: From the product of step 3: D-Ribulose 5-phosphate <=> D-Ribose 5-phosphate. D-Ribose 5-phosphate <=> D-Ribulose 5-phosphate (R01056, EC 5.3.1.6). Catalysed by ribose 5-phosphate isomerase B: AOZ06_01315, AOZ06_11340.
Step 6: D-Ribose 5-phosphate + D-Xylulose 5-phosphate <=> Sedoheptulose 7-phosphate + D-Glyceraldehyde 3-phosphate. Sedoheptulose 7-phosphate + D-Glyceraldehyde 3-phosphate <=> D-Ribose 5-phosphate + D-Xylulose 5-phosphate (R01641, EC 2.2.1.1). Catalysed by transketolase: AOZ06_21300, AOZ06_21305, AOZ06_26305, AOZ06_36300.
Step 7: Sedoheptulose 7-phosphate + D-Glyceraldehyde 3-phosphate <=> D-Erythrose 4-phosphate + D-Fructose 6-phosphate (R08575, EC 2.2.1.2). Catalysed by transaldolase: AOZ06_26300, AOZ06_36305.
Step 8: D-Erythrose 4-phosphate + D-Xylulose 5-phosphate <=> D-Fructose 6-phosphate + D-Glyceraldehyde 3-phosphate. D-Fructose 6-phosphate + D-Glyceraldehyde 3-phosphate <=> D-Erythrose 4-phosphate + D-Xylulose 5-phosphate (R01067, EC 2.2.1.1). Catalysed by transketolase: AOZ06_21300, AOZ06_21305, AOZ06_26305, AOZ06_36300.
Step 9: D-Fructose 6-phosphate <=> alpha-D-Glucose 6-phosphate. alpha-D-Glucose 6-phosphate <=> D-Fructose 6-phosphate (R13199, EC 5.3.1.9). Catalysed by glucose-6-phosphate isomerase: AOZ06_36310.
Step 10: alpha-D-Glucose 6-phosphate <=> beta-D-Glucose 6-phosphate (R02739, EC 5.3.1.9). Catalysed by glucose-6-phosphate isomerase: AOZ06_36310.

## Ectoine biosynthesis, aspartate => ectoine (module M00033, complete in this genome)
Step 1: L-Aspartate <=> 4-Phospho-L-aspartate. ATP + L-Aspartate <=> ADP + 4-Phospho-L-aspartate (R00480, EC 2.7.2.4). Catalysed by aspartate kinase: AOZ06_01425, AOZ06_26650.
Step 2: 4-Phospho-L-aspartate <=> L-Aspartate 4-semialdehyde. L-Aspartate 4-semialdehyde + Orthophosphate + NADP+ <=> 4-Phospho-L-aspartate + NADPH + H+ (R02291, EC 1.2.1.11). Catalysed by aspartate-semialdehyde dehydrogenase: AOZ06_01430.
Step 3: L-Aspartate 4-semialdehyde <=> L-2,4-Diaminobutanoate. L-Glutamate + L-Aspartate 4-semialdehyde <=> 2-Oxoglutarate + L-2,4-Diaminobutanoate (R06977, EC 2.6.1.76). Catalysed by diaminobutyrate-2-oxoglutarate transaminase: AOZ06_02515, AOZ06_26640.
Step 4: L-2,4-Diaminobutanoate <=> N(gamma)-Acetyldiaminobutyrate. L-2,4-Diaminobutanoate + Acetyl-CoA <=> N(gamma)-Acetyldiaminobutyrate + CoA (R06978, EC 2.3.1.178). Catalysed by L-2,4-diaminobutyric acid acetyltransferase: AOZ06_02510.
Step 5: N(gamma)-Acetyldiaminobutyrate <=> Ectoine. N(gamma)-Acetyldiaminobutyrate <=> H2O + Ectoine (R06979, EC 4.2.1.108). Catalysed by L-ectoine synthase: ectC (AOZ06_02520), AOZ06_21730, AOZ06_22110, AOZ06_42065.

## Entner-Doudoroff pathway, glucose-6P => glyceraldehyde-3P + pyruvate (module M00008, complete in this genome)
Step 1: beta-D-Glucose 6-phosphate <=> D-Glucono-1,5-lactone 6-phosphate. Reaction R02736 (AOZ06_36315), as in step 1 of module M00004.
Step 2: D-Glucono-1,5-lactone 6-phosphate <=> 6-Phospho-D-gluconate. Reaction R02035 (AOZ06_36375, AOZ06_40585), as in step 2 of module M00004.
Step 3: 6-Phospho-D-gluconate <=> 2-Dehydro-3-deoxy-6-phospho-D-gluconate. 6-Phospho-D-gluconate <=> 2-Dehydro-3-deoxy-6-phospho-D-gluconate + H2O (R02036, EC 4.2.1.12). Catalysed by phosphogluconate dehydratase: AOZ06_13995.
Step 4: 2-Dehydro-3-deoxy-6-phospho-D-gluconate <=> D-Glyceraldehyde 3-phosphate + Pyruvate (R05605, EC 4.1.2.14). Catalysed by 2-dehydro-3-deoxyphosphogluconate aldolase / (4S)-4-hydroxy-2-oxoglutarate aldolase: AOZ06_13990, AOZ06_40575.

## Assimilatory sulfate reduction, sulfate => H2S (module M00176, complete in this genome)
Step 1: Sulfate <=> Adenylyl sulfate. ATP + Sulfate <=> Diphosphate + Adenylyl sulfate (R00529, EC 2.7.7.4). Catalysed by bifunctional enzyme CysN/CysC: AOZ06_40330; sulfate adenylyltransferase subunit 1: AOZ06_11940; sulfate adenylyltransferase subunit 2: AOZ06_11945, AOZ06_40325.
Step 2: Adenylyl sulfate <=> 3'-Phosphoadenylyl sulfate. ATP + Adenylyl sulfate <=> ADP + 3'-Phosphoadenylyl sulfate (R00509, EC 2.7.1.25). Catalysed by adenylylsulfate kinase: AOZ06_46650; bifunctional enzyme CysN/CysC: AOZ06_40330.
Step 3: 3'-Phosphoadenylyl sulfate <=> Sulfite. Thioredoxin + 3'-Phosphoadenylyl sulfate <=> Thioredoxin disulfide + Sulfite + Adenosine 3',5'-bisphosphate (R02021, EC 1.8.4.8). Catalysed by phosphoadenosine phosphosulfate reductase: AOZ06_11950.
Step 4: Sulfite <=> Hydrogen sulfide. Hydrogen sulfide + 6 Oxidized ferredoxin + 3 H2O <=> Sulfite + 6 Reduced ferredoxin + 6 H+ (R00859, EC 1.8.7.1). Catalysed by sulfite reductase (ferredoxin): AOZ06_11960.

## Dissimilatory nitrate reduction, nitrate => ammonia (module M00530, complete in this genome)
Step 1: Nitrate <=> Nitrite. Nitrite + Acceptor + H2O <=> Nitrate + Reduced acceptor (R00798, EC 1.7.99.-). Catalysed by assimilatory nitrate reductase electron transfer subunit: AOZ06_07125; nitrate reductase / nitrite oxidoreductase, alpha subunit: AOZ06_18345; nitrate reductase / nitrite oxidoreductase, beta subunit: narY (AOZ06_18340); assimilatory nitrate reductase catalytic subunit: AOZ06_07120; nitrate reductase gamma subunit: AOZ06_18330. Alternatively: Nitrate + Hydroquinone <=> Nitrite + Quinone + H2O (R09497, EC 1.7.5.1). Catalysed by nitrate reductase / nitrite oxidoreductase, alpha subunit: AOZ06_18345; nitrate reductase / nitrite oxidoreductase, beta subunit: narY; nitrate reductase gamma subunit: AOZ06_18330.
Step 2: Nitrite <=> Ammonia. Ammonia + 3 NAD+ + 2 H2O <=> Nitrite + 3 NADH + 3 H+ (R00787, EC 1.7.1.15). Catalysed by nitrite reductase (NADH) large subunit: AOZ06_07135; nitrite reductase (NADH) small subunit: AOZ06_07140.

## Reductive citrate cycle (Arnon-Buchanan cycle) (module M00173, partly present)
Step 1: Acetyl-CoA <=> Pyruvate. 2 Reduced ferredoxin + Acetyl-CoA + CO2 + 2 H+ <=> 2 Oxidized ferredoxin + Pyruvate + CoA (R01196, EC 1.2.7.11). Catalysed by 2-oxoglutarate/2-oxoacid ferredoxin oxidoreductase subunit alpha: AOZ06_50175; 2-oxoglutarate/2-oxoacid ferredoxin oxidoreductase subunit beta: AOZ06_50180.
Step 2: Pyruvate <=> Phosphoenolpyruvate. ATP + Pyruvate + H2O <=> AMP + Phosphoenolpyruvate + Orthophosphate (R00199, EC 2.7.9.2). Catalysed by pyruvate, water dikinase: AOZ06_17630.
Step 3: Phosphoenolpyruvate <=> Oxaloacetate. Reaction R00345. No gene is listed for this step.
- Alternative to steps 2-3: Pyruvate <=> Oxaloacetate. ATP + Pyruvate + HCO3- <=> ADP + Orthophosphate + Oxaloacetate (R00344, EC 6.4.1.1). Catalysed by pyruvate carboxylase: AOZ06_45125.
Step 4: Oxaloacetate <=> (S)-Malate. (S)-Malate + NAD+ <=> Oxaloacetate + NADH + H+ (R00342, EC 1.1.1.37). Catalysed by malate dehydrogenase: AOZ06_48955.
Step 5: (S)-Malate <=> Fumarate. (S)-Malate <=> Fumarate + H2O (R01082, EC 4.2.1.2). Catalysed by fumarate hydratase, class I: AOZ06_14515; fumarate hydratase, class II: aspA (AOZ06_06390).
Step 6: Fumarate <=> Succinate. Quinone + Succinate <=> Hydroquinone + Fumarate (R02164, EC 1.3.5.1). Catalysed by succinate dehydrogenase flavoprotein subunit: sdhA (AOZ06_14010), sdhA (AOZ06_45650), AOZ06_48820; succinate dehydrogenase iron-sulfur subunit: AOZ06_14015, AOZ06_45655, AOZ06_48825; succinate dehydrogenase cytochrome b subunit: AOZ06_45645, AOZ06_48810; succinate dehydrogenase membrane anchor subunit: AOZ06_48815.
Step 7: Succinate <=> Succinyl-CoA. ATP + Succinate + CoA <=> ADP + Orthophosphate + Succinyl-CoA (R00405, EC 6.2.1.5). Catalysed by succinyl-CoA synthetase alpha subunit: AOZ06_33725, AOZ06_49105; succinyl-CoA synthetase beta subunit: AOZ06_33730, AOZ06_49110.
Step 8: Succinyl-CoA <=> 2-Oxoglutarate. 2 Reduced ferredoxin + Succinyl-CoA + CO2 + 2 H+ <=> 2 Oxidized ferredoxin + 2-Oxoglutarate + CoA (R01197, EC 1.2.7.11, 1.2.7.3). Catalysed by 2-oxoglutarate/2-oxoacid ferredoxin oxidoreductase subunit alpha: AOZ06_50175; 2-oxoglutarate/2-oxoacid ferredoxin oxidoreductase subunit beta: AOZ06_50180.
Step 9: 2-Oxoglutarate <=> Isocitrate. Isocitrate + NADP+ <=> 2-Oxoglutarate + CO2 + NADPH + H+ (R00267, EC 1.1.1.42). Catalysed by isocitrate dehydrogenase: AOZ06_48900.
Step 10: Isocitrate <=> cis-Aconitate. Isocitrate <=> cis-Aconitate + H2O (R01900, EC 4.2.1.3). Catalysed by aconitate hydratase A / 2-methylisocitrate dehydratase: acnA (AOZ06_20080).
Step 11: cis-Aconitate <=> Citrate. Citrate <=> cis-Aconitate + H2O (R01325, EC 4.2.1.3). Catalysed by aconitate hydratase A / 2-methylisocitrate dehydratase: acnA.
Step 12: Citrate <=> (3S)-Citryl-CoA. Reaction R01322. No gene is listed for this step.
Step 13: (3S)-Citryl-CoA <=> Oxaloacetate + Acetyl-CoA. Reaction R00354. No gene is listed for this step.

## Reductive pentose phosphate cycle (Calvin cycle) (module M00165, partly present)
Step 1: CO2 + D-Ribulose 1,5-bisphosphate <=> 3-Phospho-D-glycerate. Reaction R00024. No gene is listed for this step.
Step 2: 3-Phospho-D-glycerate <=> 3-Phospho-D-glyceroyl phosphate. ATP + 3-Phospho-D-glycerate <=> ADP + 3-Phospho-D-glyceroyl phosphate (R01512, EC 2.7.2.3). Catalysed by phosphoglycerate kinase: pgk (AOZ06_36440).
Step 3: 3-Phospho-D-glyceroyl phosphate <=> D-Glyceraldehyde 3-phosphate. D-Glyceraldehyde 3-phosphate + Orthophosphate + NAD+ <=> 3-Phospho-D-glyceroyl phosphate + NADH + H+ (R01061, EC 1.2.1.12). Catalysed by glyceraldehyde 3-phosphate dehydrogenase (phosphorylating): AOZ06_36445.
Step 4: D-Glyceraldehyde 3-phosphate <=> Glycerone phosphate (R01015, EC 5.3.1.1). Catalysed by triosephosphate isomerase (TIM): AOZ06_36435.
Step 5: D-Glyceraldehyde 3-phosphate + Glycerone phosphate <=> D-Fructose 1,6-bisphosphate. D-Fructose 1,6-bisphosphate <=> Glycerone phosphate + D-Glyceraldehyde 3-phosphate (R01068, EC 4.1.2.13). Catalysed by fructose-bisphosphate aldolase, class II: AOZ06_27595, AOZ06_51940.
Step 6: D-Fructose 1,6-bisphosphate <=> D-Fructose 6-phosphate. D-Fructose 1,6-bisphosphate + H2O <=> D-Fructose 6-phosphate + Orthophosphate (R00762, EC 3.1.3.11). Catalysed by fructose-1,6-bisphosphatase II: AOZ06_06425.
Step 7: D-Fructose 6-phosphate + D-Glyceraldehyde 3-phosphate <=> D-Erythrose 4-phosphate + D-Xylulose 5-phosphate. Reaction R01067 (AOZ06_21300, AOZ06_21305, AOZ06_26305, AOZ06_36300), as in step 8 of module M00004.
Step 8: D-Erythrose 4-phosphate + Glycerone phosphate <=> Sedoheptulose 1,7-bisphosphate. Sedoheptulose 1,7-bisphosphate <=> Glycerone phosphate + D-Erythrose 4-phosphate (R01829, EC 4.1.2.13). Catalysed by fructose-bisphosphate aldolase, class II: AOZ06_27595, AOZ06_51940.
Step 9: From the product of step 7: D-Erythrose 4-phosphate + D-Fructose 6-phosphate <=> Sedoheptulose 7-phosphate + D-Glyceraldehyde 3-phosphate. Reaction R08575 (AOZ06_26300, AOZ06_36305), as in step 7 of module M00004.
Step 10: From the product of step 8: Sedoheptulose 1,7-bisphosphate <=> Sedoheptulose 7-phosphate. Reaction R01845. No gene is listed for this step.
Step 11: Sedoheptulose 7-phosphate + D-Glyceraldehyde 3-phosphate <=> D-Ribose 5-phosphate + D-Xylulose 5-phosphate. Reaction R01641 (AOZ06_21300, AOZ06_21305, AOZ06_26305, AOZ06_36300), as in step 6 of module M00004.
Step 12: D-Ribose 5-phosphate <=> D-Ribulose 5-phosphate. Reaction R01056 (AOZ06_01315, AOZ06_11340), as in step 5 of module M00004.
Step 13: From the product of step 11: D-Xylulose 5-phosphate <=> D-Ribulose 5-phosphate. Reaction R01529 (AOZ06_36530), as in step 4 of module M00004.
Step 14: D-Ribulose 5-phosphate <=> D-Ribulose 1,5-bisphosphate. Reaction R01523. No gene is listed for this step.

## Catechol meta-cleavage, catechol => acetyl-CoA / 4-methylcatechol => propanoyl-CoA (module M00569, partly present)
Step 1: Catechol <=> 2-Hydroxymuconate semialdehyde. Catechol + Oxygen <=> 2-Hydroxymuconate semialdehyde (R00816, EC 1.13.11.2). Catalysed by catechol 2,3-dioxygenase: AOZ06_28925.
Step 2: 2-Hydroxymuconate semialdehyde <=> 2-Hydroxymuconate. 2-Hydroxymuconate semialdehyde + NAD+ + H2O <=> 2-Hydroxymuconate + NADH + H+ (R02762, EC 1.2.1.85). Catalysed by aminomuconate-semialdehyde/2-hydroxymuconate-6-semialdehyde dehydrogenase: AOZ06_35745.
Step 3: 2-Hydroxymuconate <=> gamma-Oxalocrotonate (R03966, EC 5.3.2.6). Catalysed by 4-oxalocrotonate tautomerase: AOZ06_29020, AOZ06_39785, AOZ06_41655.
Step 4: gamma-Oxalocrotonate <=> 2-Hydroxy-2,4-pentadienoate. Reaction R02602. No gene is listed for this step.
Step 5: 2-Hydroxy-2,4-pentadienoate <=> 4-Hydroxy-2-oxopentanoate. 2-Hydroxy-2,4-pentadienoate + H2O <=> 4-Hydroxy-2-oxopentanoate (R02601, EC 4.2.1.80). Catalysed by 2-keto-4-pentenoate hydratase: AOZ06_42830.
Step 6: 4-Hydroxy-2-oxopentanoate <=> Pyruvate + Acetaldehyde. Acetaldehyde + Pyruvate <=> 4-Hydroxy-2-oxopentanoate (R00750, EC 4.1.3.39). Catalysed by 4-hydroxy 2-oxovalerate aldolase: AOZ06_42820.
Step 7: Acetaldehyde <=> Acetyl-CoA. Acetaldehyde + CoA + NAD+ <=> Acetyl-CoA + NADH + H+ (R00228, EC 1.2.1.10). Catalysed by acetaldehyde dehydrogenase: AOZ06_42825.
Step 8: New starting compound: 4-Methylcatechol <=> 2-Hydroxy-5-methyl-cis,cis-muconic semialdehyde. 4-Methylcatechol + Oxygen <=> 2-Hydroxy-5-methyl-cis,cis-muconic semialdehyde (R05295, EC 1.13.11.2). Catalysed by catechol 2,3-dioxygenase: AOZ06_28925.
Step 9: 2-Hydroxy-5-methyl-cis,cis-muconic semialdehyde <=> 2-Hydroxy-5-methyl-cis,cis-muconate. 2-Hydroxy-5-methyl-cis,cis-muconic semialdehyde + NAD+ + H2O <=> 2-Hydroxy-5-methyl-cis,cis-muconate + NADH + H+ (R05353, EC 1.2.1.85). Catalysed by aminomuconate-semialdehyde/2-hydroxymuconate-6-semialdehyde dehydrogenase: AOZ06_35745.
Step 10: 2-Hydroxy-5-methyl-cis,cis-muconate <=> 2-Oxo-5-methyl-cis-muconate (R05389, EC 5.3.2.6). Catalysed by 4-oxalocrotonate tautomerase: AOZ06_29020, AOZ06_39785, AOZ06_41655.
Step 11: 2-Oxo-5-methyl-cis-muconate <=> 2-Hydroxy-cis-hex-2,4-dienoate. Reaction R05374. No gene is listed for this step.
Step 12: 2-Hydroxy-cis-hex-2,4-dienoate <=> 4-Hydroxy-2-oxohexanoic acid. Reaction R05864. No gene is listed for this step.
Step 13: 4-Hydroxy-2-oxohexanoic acid <=> Pyruvate + Propanal. Reaction R05298. No gene is listed for this step.
Step 14: Propanal <=> Propanoyl-CoA. Reaction R09097. No gene is listed for this step.

## Phenylacetate degradation, phenylaxetate => acetyl-CoA/succinyl-CoA (module M00878, partly present)
Step 1: Phenylacetic acid <=> Phenylacetyl-CoA. ATP + Phenylacetic acid + CoA <=> AMP + Diphosphate + Phenylacetyl-CoA (R02539, EC 6.2.1.30). Catalysed by phenylacetate-CoA ligase: AOZ06_08250.
Step 2: Phenylacetyl-CoA <=> 2-(1,2-Epoxy-1,2-dihydrophenyl)acetyl-CoA. Phenylacetyl-CoA + Oxygen + NADPH + H+ <=> 2-(1,2-Epoxy-1,2-dihydrophenyl)acetyl-CoA + H2O + NADP+ (R09838, EC 1.14.13.149). Catalysed by ring-1,2-phenylacetyl-CoA epoxidase subunit PaaA: AOZ06_09480; ring-1,2-phenylacetyl-CoA epoxidase subunit PaaB: AOZ06_09485; ring-1,2-phenylacetyl-CoA epoxidase subunit PaaC: AOZ06_09490; ring-1,2-phenylacetyl-CoA epoxidase subunit PaaD: AOZ06_09495; ring-1,2-phenylacetyl-CoA epoxidase subunit PaaE: AOZ06_09500.
Step 3: 2-(1,2-Epoxy-1,2-dihydrophenyl)acetyl-CoA <=> 2-Oxepin-2(3H)-ylideneacetyl-CoA (R09837, EC 5.3.3.18). Catalysed by 2-(1,2-epoxy-1,2-dihydrophenyl)acetyl-CoA isomerase: AOZ06_09470, AOZ06_19490, AOZ06_45495.
Step 4: 2-Oxepin-2(3H)-ylideneacetyl-CoA <=> 3-Oxo-5,6-dehydrosuberyl-CoA semialdehyde. 2-Oxepin-2(3H)-ylideneacetyl-CoA + H2O <=> 3-Oxo-5,6-dehydrosuberyl-CoA semialdehyde (R09836, EC 3.3.2.12). Catalysed by oxepin-CoA hydrolase / 3-oxo-5,6-dehydrosuberyl-CoA semialdehyde dehydrogenase: AOZ06_09475.
Step 5: 3-Oxo-5,6-dehydrosuberyl-CoA semialdehyde <=> 3-Oxo-5,6-dehydrosuberyl-CoA. 3-Oxo-5,6-dehydrosuberyl-CoA semialdehyde + NADP+ + H2O <=> 3-Oxo-5,6-dehydrosuberyl-CoA + NADPH + H+ (R09820, EC 1.2.1.91). Catalysed by oxepin-CoA hydrolase / 3-oxo-5,6-dehydrosuberyl-CoA semialdehyde dehydrogenase: AOZ06_09475.
Step 6: 3-Oxo-5,6-dehydrosuberyl-CoA <=> 5-Carboxy-2-pentenoyl-CoA. 3-Oxo-5,6-dehydrosuberyl-CoA + CoA <=> 5-Carboxy-2-pentenoyl-CoA + Acetyl-CoA (R09839, EC 2.3.1.223). Catalysed by 2-(1,2-epoxy-1,2-dihydrophenyl)acetyl-CoA isomerase: AOZ06_09470, AOZ06_19490, AOZ06_45495.
Step 7: 5-Carboxy-2-pentenoyl-CoA <=> (3S)-3-Hydroxyadipyl-CoA. 5-Carboxy-2-pentenoyl-CoA + H2O <=> (3S)-3-Hydroxyadipyl-CoA (R06942, EC 4.2.1.17). Catalysed by enoyl-CoA hydratase: AOZ06_45830, AOZ06_50170; 3-hydroxyacyl-CoA dehydrogenase / enoyl-CoA hydratase / 3-hydroxybutyryl-CoA epimerase: AOZ06_15185.
Step 8: (3S)-3-Hydroxyadipyl-CoA <=> 3-Oxoadipyl-CoA. (3S)-3-Hydroxyadipyl-CoA + NAD+ <=> 3-Oxoadipyl-CoA + NADH + H+ (R06941, EC 1.1.1.157, 1.1.1.35). Catalysed by 3-hydroxybutyryl-CoA dehydrogenase: AOZ06_35575, AOZ06_46140; 3-hydroxyacyl-CoA dehydrogenase / enoyl-CoA hydratase / 3-hydroxybutyryl-CoA epimerase: AOZ06_15185.
Step 9: 3-Oxoadipyl-CoA <=> Succinyl-CoA. Succinyl-CoA + Acetyl-CoA <=> CoA + 3-Oxoadipyl-CoA (R00829, EC 2.3.1.16). Catalysed by acetyl-CoA acyltransferase: AOZ06_42525, AOZ06_42685, AOZ06_08790, AOZ06_14785, AOZ06_36575.

## Formaldehyde assimilation, serine pathway (module M00346, partly present)
Step 1: Glycine <=> L-Serine. 5,10-Methylenetetrahydrofolate + Glycine + H2O <=> Tetrahydrofolate + L-Serine (R00945, EC 2.1.2.1). Catalysed by glycine hydroxymethyltransferase: glyA (AOZ06_02105), AOZ06_15575, AOZ06_46420.
Step 2: L-Serine <=> Hydroxypyruvate. L-Serine + Glyoxylate <=> Hydroxypyruvate + Glycine (R00588, EC 2.6.1.45). Catalysed by alanine-glyoxylate transaminase / serine-glyoxylate transaminase / serine-pyruvate transaminase: AOZ06_46875.
Step 3: Hydroxypyruvate <=> D-Glycerate. D-Glycerate + NAD+ <=> Hydroxypyruvate + NADH + H+ (R01388, EC 1.1.1.26). Catalysed by glyoxylate reductase: AOZ06_25745, AOZ06_45365.
Step 4: D-Glycerate <=> 2-Phospho-D-glycerate. D-Glycerate + ATP <=> 2-Phospho-D-glycerate + ADP (R08572, EC 2.7.1.165). Catalysed by glycerate 2-kinase: AOZ06_46860.
Step 5: 2-Phospho-D-glycerate <=> Phosphoenolpyruvate. 2-Phospho-D-glycerate <=> Phosphoenolpyruvate + H2O (R00658, EC 4.2.1.11). Catalysed by enolase 1/2/3: eno (AOZ06_05965), eno (AOZ06_26030).
Step 6: Phosphoenolpyruvate <=> Oxaloacetate. Reaction R00345. No gene is listed for this step.
Step 7: Oxaloacetate <=> (S)-Malate. Reaction R00342 (AOZ06_48955), as in step 4 of module M00173.
Step 8: (S)-Malate <=> L-Malyl-CoA. Reaction R01256. No gene is listed for this step.
Step 9: L-Malyl-CoA <=> Glyoxylate. L-Malyl-CoA <=> Acetyl-CoA + Glyoxylate (R00473, EC 4.1.3.24). Catalysed by malyl-CoA/(S)-citramalyl-CoA lyase: AOZ06_42935.
Step 10: Glyoxylate <=> Glycine. Reaction R00588 (AOZ06_46875), as in step 2 of module M00346.

## F420 biosynthesis, archaea (module M00378, partly present)
Step 1: 5-Amino-6-(1-D-ribitylamino)uracil <=> 5-Amino-5-(4-hydroxybenzyl)-6-(D-ribitylimino)-5,6-dihydrouracil. 5-Amino-6-(1-D-ribitylamino)uracil + L-Tyrosine + S-Adenosyl-L-methionine <=> 5-Amino-5-(4-hydroxybenzyl)-6-(D-ribitylimino)-5,6-dihydrouracil + Iminoglycine + L-Methionine + 5'-Deoxyadenosine (R12161, EC 2.5.1.147). Catalysed by FO synthase: fbiC (AOZ06_48880).
Step 2: 5-Amino-5-(4-hydroxybenzyl)-6-(D-ribitylimino)-5,6-dihydrouracil <=> 7,8-Didemethyl-8-hydroxy-5-deazariboflavin. 5-Amino-5-(4-hydroxybenzyl)-6-(D-ribitylimino)-5,6-dihydrouracil + S-Adenosyl-L-methionine <=> 7,8-Didemethyl-8-hydroxy-5-deazariboflavin + Ammonia + L-Methionine + 5'-Deoxyadenosine (R12162, EC 4.3.1.32). Catalysed by FO synthase: fbiC.
Step 3: New starting compound: (2S)-2-Phospholactate <=> (2S)-Lactyl-2-diphospho-5'-guanosine. (2S)-2-Phospholactate + GTP <=> (2S)-Lactyl-2-diphospho-5'-guanosine + Diphosphate (R09397, EC 2.7.7.68). Catalysed by 2-phospho-L-lactate/phosphoenolpyruvate guanylyltransferase: AOZ06_45225.
Step 4: (2S)-Lactyl-2-diphospho-5'-guanosine + 7,8-Didemethyl-8-hydroxy-5-deazariboflavin <=> Coenzyme F420-0. 7,8-Didemethyl-8-hydroxy-5-deazariboflavin + (2S)-Lactyl-2-diphospho-5'-guanosine <=> Coenzyme F420-0 + GMP (R09398, EC 2.7.8.28). Catalysed by LPPG:FO 2-phospho-L-lactate transferase: AOZ06_48150.
Step 5: Coenzyme F420-0 <=> Coenzyme F420-1. Coenzyme F420-0 + GTP + L-Glutamate <=> Coenzyme F420-1 + GDP + Orthophosphate (R09399, EC 6.3.2.31). Catalysed by dehydro coenzyme F420 reductase / coenzyme F420-0:L-glutamate ligase / coenzyme F420-1:gamma-L-glutamate ligase: AOZ06_48155.
Step 6: Coenzyme F420-1 <=> Coenzyme F420. Coenzyme F420-1 + GTP + L-Glutamate <=> Coenzyme F420 + GDP + Orthophosphate (R09400, EC 6.3.2.34). Catalysed by dehydro coenzyme F420 reductase / coenzyme F420-0:L-glutamate ligase / coenzyme F420-1:gamma-L-glutamate ligase: AOZ06_48155.

## Trans-cinnamate degradation, trans-cinnamate => acetyl-CoA (module M00545, partly present)
Step 1: trans-Cinnamate <=> cis-3-(3-Carboxyethenyl)-3,5-cyclohexadiene-1,2-diol. trans-Cinnamate + Oxygen + NADH + H+ <=> cis-3-(3-Carboxyethenyl)-3,5-cyclohexadiene-1,2-diol + NAD+ (R06783, EC 1.14.12.19). Catalysed by 3-phenylpropionate/trans-cinnamate dioxygenase ferredoxin reductase component: AOZ06_00360, AOZ06_13865; 3-phenylpropionate/trans-cinnamate dioxygenase ferredoxin component: AOZ06_00355, AOZ06_36175.
Step 2: cis-3-(3-Carboxyethenyl)-3,5-cyclohexadiene-1,2-diol <=> trans-2,3-Dihydroxycinnamate. Reaction R06785. No gene is listed for this step.
Step 3: From the substrate of step 1: trans-Cinnamate => trans-3-Hydroxycinnamate. Reaction R06781. No gene is listed for this step.
Step 4: trans-3-Hydroxycinnamate <=> trans-2,3-Dihydroxycinnamate. trans-3-Hydroxycinnamate + Oxygen + NADH + H+ <=> trans-2,3-Dihydroxycinnamate + H2O + NAD+ (R06787, EC 1.14.13.127). Catalysed by 3-(3-hydroxy-phenyl)propionate hydroxylase: AOZ06_18895, AOZ06_28145.
Step 5: trans-2,3-Dihydroxycinnamate <=> 2-Hydroxy-6-ketononatrienedioate. Reaction R06788. No gene is listed for this step.
Step 6: 2-Hydroxy-6-ketononatrienedioate <=> 2-Hydroxy-2,4-pentadienoate. Reaction R06789. No gene is listed for this step.
Step 7: 2-Hydroxy-2,4-pentadienoate <=> 4-Hydroxy-2-oxopentanoate. Reaction R02601 (AOZ06_42830), as in step 5 of module M00569.
Step 8: 4-Hydroxy-2-oxopentanoate <=> Acetaldehyde. Reaction R00750 (AOZ06_42820), as in step 6 of module M00569.
Step 9: Acetaldehyde <=> Acetyl-CoA. Reaction R00228 (AOZ06_42825), as in step 7 of module M00569.

## Homoprotocatechuate degradation, homoprotocatechuate => 2-oxohept-3-enedioate (module M00533, partly present)
Step 1: 3,4-Dihydroxyphenylacetate <=> 2-Hydroxy-5-carboxymethylmuconate semialdehyde. 3,4-Dihydroxyphenylacetate + Oxygen <=> 2-Hydroxy-5-carboxymethylmuconate semialdehyde (R03303, EC 1.13.11.15). Catalysed by 3,4-dihydroxyphenylacetate 2,3-dioxygenase: AOZ06_35750.
Step 2: 2-Hydroxy-5-carboxymethylmuconate semialdehyde <=> 5-Carboxymethyl-2-hydroxymuconate. 2-Hydroxy-5-carboxymethylmuconate semialdehyde + NAD+ + H2O <=> 5-Carboxymethyl-2-hydroxymuconate + NADH + H+ (R04418, EC 1.2.1.60). Catalysed by 5-carboxymethyl-2-hydroxymuconic-semialdehyde dehydrogenase: AOZ06_21960.
Step 3: 5-Carboxymethyl-2-hydroxymuconate <=> 5-Carboxy-2-oxohept-3-enedioate. Reaction R04379. No gene is listed for this step.
Step 4: 5-Carboxy-2-oxohept-3-enedioate <=> 2-Hydroxyhepta-2,4-dienedioate. 5-Carboxy-2-oxohept-3-enedioate <=> 2-Hydroxyhepta-2,4-dienedioate + CO2 (R04380, EC 4.1.1.68). Catalysed by 5-oxopent-3-ene-1,2,5-tricarboxylate decarboxylase / 2-hydroxyhepta-2,4-diene-1,7-dioate isomerase: AOZ06_21965.
Step 5: 2-Hydroxyhepta-2,4-dienedioate <=> 2-Oxohept-3-enedioate. 2-Oxohept-3-enedioate <=> 2-Hydroxyhepta-2,4-dienedioate (R04134, EC 5.3.3.-). Catalysed by 5-oxopent-3-ene-1,2,5-tricarboxylate decarboxylase / 2-hydroxyhepta-2,4-diene-1,7-dioate isomerase: AOZ06_21965.

## Catechol ortho-cleavage, catechol => 3-oxoadipate (module M00568, partly present)
Step 1: Catechol <=> cis,cis-Muconate. Reaction R00817. No gene is listed for this step.
Step 2: cis,cis-Muconate <=> (S)-5-Oxo-2,5-dihydrofuran-2-acetate (R06989, EC 5.5.1.1). Catalysed by muconate cycloisomerase: AOZ06_10800.
Step 3: (S)-5-Oxo-2,5-dihydrofuran-2-acetate <=> 2-Oxo-2,3-dihydrofuran-5-acetate. Reaction R06990. No gene is listed for this step.
Step 4: 2-Oxo-2,3-dihydrofuran-5-acetate <=> 3-Oxoadipate. 2-Oxo-2,3-dihydrofuran-5-acetate + H2O <=> 3-Oxoadipate (R02991, EC 3.1.1.24). Catalysed by 3-oxoadipate enol-lactonase: AOZ06_10270, AOZ06_44715.

## Further reactions
- Acetyl-CoA <=> Malonyl-CoA. ATP + Acetyl-CoA + HCO3- <=> ADP + Orthophosphate + Malonyl-CoA (R00742, EC 6.4.1.2). Catalysed by acetyl-CoA carboxylase, biotin carboxylase subunit: AOZ06_18720; acetyl-CoA carboxylase biotin carboxyl carrier protein: AOZ06_18715; acetyl-CoA/propionyl-CoA/long-chain acyl-CoA carboxylase, biotin carboxylase, biotin carboxyl carrier protein: AOZ06_48420.
- 3-Hydroxypropionyl-CoA <=> Propenoyl-CoA. 3-Hydroxypropionyl-CoA <=> Propenoyl-CoA + H2O (R03045, EC 4.2.1.17). Catalysed by enoyl-CoA hydratase: AOZ06_45830, AOZ06_50170; 3-hydroxyacyl-CoA dehydrogenase / enoyl-CoA hydratase / 3-hydroxybutyryl-CoA epimerase: AOZ06_15185.
- Propanoyl-CoA <=> (S)-Methylmalonyl-CoA. ATP + Propanoyl-CoA + HCO3- <=> ADP + Orthophosphate + (S)-Methylmalonyl-CoA (R01859, EC 6.4.1.3). Catalysed by acetyl-CoA/propionyl-CoA/long-chain acyl-CoA carboxylase, biotin carboxylase, biotin carboxyl carrier protein: AOZ06_48420; propionyl-CoA/long-chain acyl-CoA carboxylase carboxyl transferase subunit: AOZ06_48365; acyl-CoA carboxylase epsilon subunit: AOZ06_48370.
- (S)-Methylmalonyl-CoA <=> (R)-Methylmalonyl-CoA. (R)-Methylmalonyl-CoA <=> (S)-Methylmalonyl-CoA (R02765, EC 5.1.99.1). Catalysed by methylmalonyl-CoA/ethylmalonyl-CoA epimerase: AOZ06_46105.
- (R)-Methylmalonyl-CoA <=> Succinyl-CoA (R00833, EC 5.4.99.2). Catalysed by methylmalonyl-CoA mutase: AOZ06_48555, AOZ06_48560.
- Propanoyl-CoA <=> L-erythro-3-Methylmalyl-CoA. Propanoyl-CoA + Glyoxylate <=> L-erythro-3-Methylmalyl-CoA (R00934, EC 4.1.3.24). Catalysed by malyl-CoA/(S)-citramalyl-CoA lyase: AOZ06_42935.
- 3-Methylfumaryl-CoA <=> (3S)-Citramalyl-CoA. 3-Methylfumaryl-CoA + H2O <=> (3S)-Citramalyl-CoA (R09282, EC 4.2.1.153). Catalysed by 3-methylfumaryl-CoA hydratase: AOZ06_25460.
- (3S)-Citramalyl-CoA <=> Acetyl-CoA + Pyruvate (R00237, EC 4.1.3.25). Catalysed by malyl-CoA/(S)-citramalyl-CoA lyase: AOZ06_42935.
- Crotonoyl-CoA <=> (S)-3-Hydroxybutanoyl-CoA. (S)-3-Hydroxybutanoyl-CoA <=> Crotonoyl-CoA + H2O (R03026, EC 4.2.1.17). Catalysed by enoyl-CoA hydratase: AOZ06_45830, AOZ06_50170; 3-hydroxyacyl-CoA dehydrogenase / enoyl-CoA hydratase / 3-hydroxybutyryl-CoA epimerase: AOZ06_15185.
- (S)-3-Hydroxybutanoyl-CoA <=> Acetoacetyl-CoA. (S)-3-Hydroxybutanoyl-CoA + NAD+ <=> Acetoacetyl-CoA + NADH + H+ (R01975, EC 1.1.1.35). Catalysed by 3-hydroxyacyl-CoA dehydrogenase / enoyl-CoA hydratase / 3-hydroxybutyryl-CoA epimerase: AOZ06_15185.
- Acetoacetyl-CoA <=> Acetyl-CoA. 2 Acetyl-CoA <=> CoA + Acetoacetyl-CoA (R00238, EC 2.3.1.16, 2.3.1.9). Catalysed by acetyl-CoA C-acetyltransferase: AOZ06_06185, AOZ06_15180, AOZ06_31295, AOZ06_31300, AOZ06_42510, AOZ06_42525, AOZ06_42685, AOZ06_46100, AOZ06_52455; acetyl-CoA acyltransferase: AOZ06_42525, AOZ06_42685, AOZ06_08790, AOZ06_14785, AOZ06_36575.
- (2S)-Ethylmalonyl-CoA <=> (2R)-Ethylmalonyl-CoA (R09979, EC 5.1.99.1). Catalysed by methylmalonyl-CoA/ethylmalonyl-CoA epimerase: AOZ06_46105.
- (2R)-Ethylmalonyl-CoA <=> (2S)-Methylsuccinyl-CoA (R09292, EC 5.4.99.63). Catalysed by ethylmalonyl-CoA mutase: AOZ06_46245.
- Oxaloacetate + Acetyl-CoA <=> Citrate. Citrate + CoA <=> Acetyl-CoA + H2O + Oxaloacetate (R00351, EC 2.3.3.1). Catalysed by citrate synthase: AOZ06_03285, AOZ06_03400, AOZ06_22785, AOZ06_22790.
- Isocitrate <=> Oxalosuccinate. Isocitrate + NADP+ <=> Oxalosuccinate + NADPH + H+ (R01899, EC 1.1.1.42). Catalysed by isocitrate dehydrogenase: AOZ06_48900.
- Oxalosuccinate <=> 2-Oxoglutarate. Oxalosuccinate <=> 2-Oxoglutarate + CO2 (R00268, EC 1.1.1.42). Catalysed by isocitrate dehydrogenase: AOZ06_48900.
- 2-Oxoglutarate <=> L-Glutamate. L-Glutamate + NADP+ + H2O <=> 2-Oxoglutarate + Ammonia + NADPH + H+ (R00248, EC 1.4.1.13, 1.4.1.3). Catalysed by glutamate dehydrogenase (NAD(P)+): AOZ06_10010; glutamate synthase (NADPH) large chain: AOZ06_33630, AOZ06_43290; glutamate synthase (NADPH) small chain: gltD (AOZ06_33635), gltD (AOZ06_43285).
- 5-Aminopentanoate <=> 5-Oxopentanoate. 5-Aminopentanoate + 2-Oxoglutarate <=> 5-Oxopentanoate + L-Glutamate (R02274, EC 2.6.1.48). Catalysed by 4-aminobutyrate aminotransferase / (S)-3-amino-2-methylpropionate transaminase / 5-aminovalerate transaminase: AOZ06_09940.
- 5-Oxopentanoate <=> Glutarate. 5-Oxopentanoate + NAD+ + H2O <=> Glutarate + NADH + H+ (R02401, EC 1.2.1.20). Catalysed by succinate-semialdehyde dehydrogenase / glutarate-semialdehyde dehydrogenase: AOZ06_09945, gabD2 (AOZ06_29795), AOZ06_30280, AOZ06_32390, gabD2 (AOZ06_47570).
- (S)-2-Hydroxyglutarate <=> 2-Oxoglutarate. (S)-2-Hydroxyglutarate + Quinone <=> 2-Oxoglutarate + Hydroquinone (R12217, EC 1.1.5.13). Catalysed by (S)-2-hydroxyglutarate dehydrogenase: AOZ06_00870.
- Glutaryl-CoA <=> Crotonoyl-CoA. Glutaryl-CoA + Electron-transferring flavoprotein <=> Crotonoyl-CoA + Reduced electron-transferring flavoprotein + CO2 (R02488, EC 1.3.8.6). Catalysed by glutaryl-CoA dehydrogenase: AOZ06_28500, AOZ06_47345.
- L-Lysine <=> D-Lysine (R00460, EC 5.1.1.10). Catalysed by amino-acid racemase: AOZ06_30830.
